1155766.14 (emmamglass/PATHGENN): Monoterpenoid biosynthesis
Organism: Enterococcus faecium Aus0004
4 reactions and 1 gene.
The model file names no subsystems; reactions are grouped by the subsystem or pathway that their identifiers have in BiGG, VMH, KEGG or MetaCyc, so a group may be only a fragment of its pathway.

- Limonene + NADPH + O2 + H+ -> (-)-trans-Carveol + H2O + NADP in the cytosol. (-)-Limonene,NADPH:oxygen oxidoreductase (6-hydroxylating) (EC 1.14.13.48), encoded by ag:AAC25032.
- NADP + (-)-trans-Carveol <-> Carvol + NADPH + H+ in the cytosol. Carveol Dehydrogenase (EC 1.1.1.243), encoded by ag:AAC25032.
- NADPH + O2 + H+ + Limonene -> Perillyl alcohol + H2O + NADP in the cytosol. (-)-Limonene,NADPH:oxygen oxidoreductase (7-hydroxylating) (EC 1.14.13.49), encoded by ag:AAC25032.
- H2O + Geranyldiphosphate <-> Fenchyl alcohol + PPi + H+ in the cytosol. Geranyl-Diphosphate Diphosphate-Lyase [Cyclizing, (-)-Endo-Fenchol-Forming] (EC 4.2.3.10), no gene assigned.